SRR9275332.asm1 (Gibbons-Lab/2021_microbiome_course_data): Exchange and demand reactions
Organism: an organism or community that the file does not name
230 reactions.

Boundary reactions, cytosol, leaves the system: 2-Octaprenyl-6-hydroxyphenol; P-Cresol; Lipoate (protein bound).

Boundary reactions, extracellular space, both ways: (S)-Propane-1,2-diol; 1,5-Diaminopentane; 2,5-diketo-D-gluconate; 2-Aminoethylphosphonate; 2-Dehydro-D-gluconate; N 2 methyl 3 5 dinitrophenyl 4 methyl 3 5 dinitroaniline; 2 methylpropanoic acid; 2-Phosphoglycolate; N N bis 3 5 dinitrotolyl amine; 3 methylbutanoic acid; 3-Oxoadipate; 4-Aminobutanoate; 4-Amino-5-hydroxymethyl-2-methylpyrimidine; 4-Hydroxy-benzyl alcohol; 4-Hydroxybenzoate; Trans 4 Hydroxy L proline; 5'-deoxyribose; L-alanine-L-glutamate; Alpha L Arabinan; L-Cysteate; 3 hydroxy 5Z 8Z tetradecedienic acid; L Arabinitol; Acetoacetate; Acetaldehyde; N-Acetyl-D-glucosamine; N-Acetyl-D-mannosamine; N-Acetylneuraminate; R Acetoin; Acetamide; Adenine; 2-Oxoglutarate; Beta-Alanine; Ala L asp L; Ala L glu L; D-Alanine; L-Alanine; N-Acetyl-D-glucosamine(anhydrous)N-Acetylmuramic acid; L-Arabinose; Alpha-L-Arabinan (3 subunits); Arbutin 6-phosphate; Arbutin; L-Arginine; L-Ascorbate; L-Asparagine; Arsenite; L-Aspartate; Beta Alaninamide; Biotin; Benzoate; Benzaldehyde; Benzyl alcohol; Calcium; Cellobiose; Cys Gly; Choline; N,N'-diacetylchitobiose; Citrate; Chloride; CO2; Carbon monoxide; Coenzyme A; Co2+; Coniferol; Creatine cytosol; L-Carnitine; Creatinine; Cytosine; Copper; L-Cysteine; Decanoate (n-C10:0); Dextrin; 4,5-dihydroxy-2,3-pentanedione; Deoxyribose; 1-deoxy-D-xylulose; Enterochelin; Ethanolamine; Fe2+; Iron (Fe3+); Fe(III)dicitrate; Ferrypyoverdine P putida KT2440 specific; Fe-enterobactin; Ferulate; Folate; D-Fructose; L-fuculose; Sn-Glycero-3-phosphocholine; Sn-Glycero-3-phosphoethanolamine; Glycerophosphoglycerol; Sn-Glycero-3-phospho-1-inositol; Glycerophosphoserine; Beta D-Galactose; D-Galactose; Galactitol; D-Glucosamine; Glycolaldehyde; D-Glucose; Alpha D-glucose; L-Glutamine; L-Glutamate; Beta-1,3/1,4-glucan (Barley, n=4, Glc beta1->3,4 Glc); Beta-1,3/1,4-glucan (Barley, n=6, Glc beta1->3,4 Glc); Glutarate; Gly asn L; Gly asp L; Glycine; Gly glu L; Gly pro L C7H12N2O3; D-Glyceraldehyde; Glycine betaine; Glycerol 3-phosphate; Glycerol; Glycolate; Reduced glutathione; Guanine; H2O; Hydrogen sulfide; H+; Bicarbonate; Hexanesulfonate; L-Histidine; L-Homoserine; Hexanoate (n-C6:0); Hypoxanthine; Isobutanol; Isocitrate; Indole 3 acetaldehyde; L-Isoleucine; Indole 3 acetate; Myo-Inositol; Iron bound extracellular staphyloferrin A; Iron bound extracellular staphyloferrin B; Potassium; Lactose; L-Leucine; Lipoate; Laminaribiose; L-Lysine; D-Malate; L-Malate; Maltose; Maltoheptaose; Maltohexaose; Maltotriose; Maltotetraose; D-Mannose; Mannobiose (beta-1,4); Mannotriose (beta-1,4); Melibiose; Methanol; Met L ala L C8H16N2O3S.

Boundary reactions, extracellular space, both ways: D-Methionine; L-Methionine; L methionine R oxide; L Methionine S oxide; L-methionine-R-sulfoxide; L-Methionine Sulfoxide; Magnesium; S-Methyl-L-methionine; Manganese; D-Mannitol; Molybdate; Methanesulfonate; Nicotinamide; Ammonium; Nitrite; Nitrate; O2; Octanoate (n-C8:0); Ornithine; Oxalate; Phenylacetaldehyde; Phenylethyl alcohol; Phenethylamine; L-Phenylalanine; Protoheme; Phosphate; Propionate (n-C3:0); Propanoyl phosphate; Diphosphate; L-Proline; Proline-histidine-glutamine tripeptide; Putrescine; Pyridoxine; Pyoverdine P putida specific; Raffinose; D-Ribose; Riboflavin C17H20N4O6; L-Rhamnose; Sulfur; Salmochelin-S4; Salmochelin-S4-Fe-III; D-Sorbitol; Selenate; D-Serine; L-Serine; Serine-glutamine-glycine tripeptide; Shikimate; Selenite; Sulfite; Sulfate; Spermidine; Staphyloferrin A; Staphyloferrin B; Sucrose; L-tartrate; Taurine; Tetrathionate; Thiamin; L-Threonine; Thymine; 2 4 6 Trinitrotoluene; Trehalose; L-Tryptophan; Thiosulfate; L-Tyrosine; Undecaprenyl diphosphate; Undecaprenyl phosphate; Uracil; Urate; Urea; L-Valine; Xanthine; Xylotriose; D-Xylose; Xylan (4 backbone units, 1 glcur side chain); Xylobiose; Zinc.